One subsystem of SRR9206394.asm1 (Gibbons-Lab/2021_microbiome_course_data), a genome-scale metabolic model of an organism or community that the file does not name: 19 reactions and 10 genes.
The model file names no subsystems; reactions are grouped by the subsystem or pathway that their identifiers have in BiGG, VMH, KEGG or MetaCyc, so a group may be only a fragment of its pathway.

1. 3 hydroxyacyl CoA dehydratase  3 hydroxyheptanoyl CoA
   H2O + Hep 2 enoyl CoA <=> 3 Hydroxyheptanoyl CoA  (cytosol)
   Genes: k141_93_53

2. 3 hydroxyacyl CoA dehydrogenase   3 oxoheptaryl CoA
   3 Hydroxyheptanoyl CoA + NAD+ => 3 oxoheptanoyl CoA + H+ + NADH  (cytosol)

3. 3 hydroxyacyl CoA dehydratase  3 hydroxy  4Z  decenyl CoA
   3 Hydroxy 4Z decenoyl CoA <=> 2 trans 4 cis decadienoyl CoA + H2O  (cytosol)
   Genes: k141_93_53

4. Linoleoyl-CoA hydrolase (18:2(9Z,12Z)), EC 3.1.2.2
   H2O + Linoleic coenzyme A => CoA + H+ + Linoleic acid (all cis C18:2) n-6  (cytosol)

5. Fatty acid  CoA ligase  tetradecenoate, EC 6.2.1.3
   ATP + CoA + Tetradecenoate (n-C14:1) => AMP + Diphosphate + Tetradecenoyl-CoA (n-C14:1CoA)  (cytosol)
   Genes: k141_40_28 or k141_47_60 or k141_66_84 or k141_86_96 or k141_87_15

6. Fatty acid  CoA ligase  hexanoate
   ATP + CoA + Hexanoate (n-C6:0) => AMP + Hexanoyl-CoA (n-C6:0CoA) + Diphosphate  (cytosol)
   Genes: k141_87_15

7. Fatty acid oxidation (n-C16:0)
   ATP + 8 CoA + 7 FAD + 7 H2O + Hexadecanoate (n-C16:0) + 7 NAD+ => 8 Acetyl-CoA + AMP + 7 FADH2 + 7 H+ + 7 NADH + Diphosphate  (cytosol)

8. Fatty acid synthase  n C140, EC 2.3.1.85
   Dodecanoate (n-C12:0) + 3 H+ + Malonyl CoA + 2 NADPH => CO2 + CoA + H2O + 2 NADP+ + Tetradecanoate (n-C14:0)  (cytosol)
   Genes: k141_63_16

9. Fatty acid oxidation (tetradecanoate)
   ATP + 7 CoA + 6 FAD + 6 H2O + 6 NAD+ + Tetradecanoate (n-C14:0) => 7 Acetyl-CoA + AMP + 6 FADH2 + 6 H+ + 6 NADH + Diphosphate  (cytosol)

10. 3 hydroxyacyl CoA dehydrogenase  3 oxo  4Z  decenyl CoA
   3 Hydroxy 4Z decenoyl CoA + NAD+ => 3 oxo 4Z decenoyl CoA + H+ + NADH  (cytosol)

11. Long-Chain-Fatty-Acid Coenzyme A Ligase
   ATP + CoA + Dodecanoate (n-C12:0) => AMP + Dodecanoyl-CoA (n-C12:0CoA) + Diphosphate  (cytosol)
   Genes: k141_40_28 or k141_47_60 or k141_66_84 or k141_87_15

12. Palmitoyl Coenzyme A Hydrolase
   H2O + Vaccenyl coenzyme A => CoA + H+ + Vaccenic acid  (cytosol)

13. Malonyl-CoA Decarboxylase cytoplasmic, EC 4.1.1.9
   H+ + Malonyl CoA => Acetyl-CoA + CO2  (cytosol)
   Genes: k141_34_71 and k141_64_129 and k141_85_71

14. Fatty acid CoA thioesterase  pentanoate
   H2O + Pentanoyl-CoA => CoA + H+ + Pentanoate  (cytosol)

15. Fatty acid  CoA ligase  pentanoate
   ATP + CoA + Pentanoate => AMP + Diphosphate + Pentanoyl-CoA  (cytosol)
   Genes: k141_87_15

16. Fatty acid CoA thioesterase  heptanoate
   H2O + Heptanoyl-COA => CoA + H+ + Heptanoate  (cytosol)

17. Acyl-CoA synthetase (7:0)
   ATP + CoA + Heptanoate => AMP + Heptanoyl-COA + Diphosphate  (cytosol)
   Genes: k141_66_84 or k141_87_15

18. Fatty acid CoA thioesterase  nonanoate
   H2O + Nonanoyl CoA => CoA + H+ + Nonanoate  (cytosol)

19. Fatty acid  CoA ligase  nonanoic acid
   ATP + CoA + Nonanoate => AMP + Nonanoyl CoA + Diphosphate  (cytosol)
   Genes: k141_87_15

Genes: k141_93_53, k141_40_28, k141_47_60, k141_66_84, k141_86_96, k141_87_15, k141_63_16, k141_34_71, k141_64_129, k141_85_71

Subsystem: Fatty Acid Metabolism